# Fatty acid biosynthesis - Helicobacter pylori Shi470
KEGG pathway hps00061
Organism: Helicobacter pylori Shi470 (Prokaryotes > Bacteria > Campylobacterota > Helicobacter)
Projected from a reference pathway through KEGG orthologs, so not all of it need apply to this organism.
Class: Metabolism > Lipid metabolism

Fatty acid biosynthesis, elongation (module M00083, complete in this genome)
Step 1: Acetyl-[acyl-carrier protein] + Malonyl-[acyl-carrier protein] => Acetoacetyl-[acp]. Acetyl-[acyl-carrier protein] + Malonyl-[acyl-carrier protein] <=> Acetoacetyl-[acp] + CO2 + Acyl-carrier protein (R04355, EC 2.3.1.179). Catalysed by 3-oxoacyl-[acyl-carrier-protein] synthase II: HPSH_04085.
Step 2: Acetoacetyl-[acp] <=> (3R)-3-Hydroxybutanoyl-[acyl-carrier protein]. (3R)-3-Hydroxybutanoyl-[acyl-carrier protein] + NADP+ <=> Acetoacetyl-[acp] + NADPH + H+ (R04533, EC 1.1.1.100). Catalysed by 3-oxoacyl-[acyl-carrier protein] reductase: fabG (HPSH_04070).
Step 3: (3R)-3-Hydroxybutanoyl-[acyl-carrier protein] <=> But-2-enoyl-[acyl-carrier protein]. (3R)-3-Hydroxybutanoyl-[acyl-carrier protein] <=> But-2-enoyl-[acyl-carrier protein] + H2O (R04428, EC 4.2.1.59). Catalysed by 3-hydroxyacyl-[acyl-carrier-protein] dehydratase: fabZ (HPSH_07120).
Step 4: But-2-enoyl-[acyl-carrier protein] <=> Butyryl-[acp]. Butyryl-[acp] + NAD+ <=> But-2-enoyl-[acyl-carrier protein] + NADH + H+ (R04429, EC 1.3.1.9). Catalysed by enoyl-[acyl-carrier protein] reductase I: HPSH_01000. Alternatively: Butyryl-[acp] + NADP+ <=> But-2-enoyl-[acyl-carrier protein] + NADPH + H+ (R04430, EC 1.3.1.10). Catalysed by enoyl-[acyl-carrier protein] reductase I: HPSH_01000.
Step 5: Butyryl-[acp] + Malonyl-[acyl-carrier protein] => 3-Oxohexanoyl-[acp]. Butyryl-[acp] + Malonyl-[acyl-carrier protein] <=> 3-Oxohexanoyl-[acp] + CO2 + Acyl-carrier protein (R04952, EC 2.3.1.179). Catalysed by 3-oxoacyl-[acyl-carrier-protein] synthase II: HPSH_04085.
Step 6: 3-Oxohexanoyl-[acp] <=> (3R)-3-Hydroxyhexanoyl-[acyl-carrier protein]. (3R)-3-Hydroxyhexanoyl-[acyl-carrier protein] + NADP+ <=> 3-Oxohexanoyl-[acp] + NADPH + H+ (R04953, EC 1.1.1.100). Catalysed by 3-oxoacyl-[acyl-carrier protein] reductase: fabG.
Step 7: (3R)-3-Hydroxyhexanoyl-[acyl-carrier protein] <=> trans-Hex-2-enoyl-[acp]. (3R)-3-Hydroxyhexanoyl-[acyl-carrier protein] <=> trans-Hex-2-enoyl-[acp] + H2O (R04954, EC 4.2.1.59). Catalysed by 3-hydroxyacyl-[acyl-carrier-protein] dehydratase: fabZ.
Step 8: trans-Hex-2-enoyl-[acp] <=> Hexanoyl-[acp]. Hexanoyl-[acp] + NAD+ <=> trans-Hex-2-enoyl-[acp] + NADH + H+ (R04955, EC 1.3.1.9). Catalysed by enoyl-[acyl-carrier protein] reductase I: HPSH_01000. Alternatively: Hexanoyl-[acp] + NADP+ <=> trans-Hex-2-enoyl-[acp] + NADPH + H+ (R04956, EC 1.3.1.10). Catalysed by enoyl-[acyl-carrier protein] reductase I: HPSH_01000.
Step 9: Hexanoyl-[acp] + Malonyl-[acyl-carrier protein] => 3-Oxooctanoyl-[acp]. Hexanoyl-[acp] + Malonyl-[acyl-carrier protein] <=> 3-Oxooctanoyl-[acp] + CO2 + Acyl-carrier protein (R04957, EC 2.3.1.179). Catalysed by 3-oxoacyl-[acyl-carrier-protein] synthase II: HPSH_04085.
Step 10: 3-Oxooctanoyl-[acp] <=> (3R)-3-Hydroxyoctanoyl-[acyl-carrier protein]. (3R)-3-Hydroxyoctanoyl-[acyl-carrier protein] + NADP+ <=> 3-Oxooctanoyl-[acp] + NADPH + H+ (R04536, EC 1.1.1.100). Catalysed by 3-oxoacyl-[acyl-carrier protein] reductase: fabG.
Step 11: (3R)-3-Hydroxyoctanoyl-[acyl-carrier protein] <=> trans-Oct-2-enoyl-[acp]. (3R)-3-Hydroxyoctanoyl-[acyl-carrier protein] <=> trans-Oct-2-enoyl-[acp] + H2O (R04537, EC 4.2.1.59). Catalysed by 3-hydroxyacyl-[acyl-carrier-protein] dehydratase: fabZ.
Step 12: trans-Oct-2-enoyl-[acp] <=> Octanoyl-[acp]. Octanoyl-[acp] + NAD+ <=> trans-Oct-2-enoyl-[acp] + NADH + H+ (R04958, EC 1.3.1.9). Catalysed by enoyl-[acyl-carrier protein] reductase I: HPSH_01000. Alternatively: Octanoyl-[acp] + NADP+ <=> trans-Oct-2-enoyl-[acp] + NADPH + H+ (R04959, EC 1.3.1.10). Catalysed by enoyl-[acyl-carrier protein] reductase I: HPSH_01000.
Step 13: Octanoyl-[acp] + Malonyl-[acyl-carrier protein] => 3-Oxodecanoyl-[acp]. Octanoyl-[acp] + Malonyl-[acyl-carrier protein] <=> 3-Oxodecanoyl-[acp] + CO2 + Acyl-carrier protein (R04960, EC 2.3.1.179). Catalysed by 3-oxoacyl-[acyl-carrier-protein] synthase II: HPSH_04085.
Step 14: 3-Oxodecanoyl-[acp] <=> (3R)-3-Hydroxydecanoyl-[acyl-carrier protein]. (3R)-3-Hydroxydecanoyl-[acyl-carrier protein] + NADP+ <=> 3-Oxodecanoyl-[acp] + NADPH (R04534, EC 1.1.1.100). Catalysed by 3-oxoacyl-[acyl-carrier protein] reductase: fabG.
Step 15: (3R)-3-Hydroxydecanoyl-[acyl-carrier protein] <=> trans-Dec-2-enoyl-[acp]. (3R)-3-Hydroxydecanoyl-[acyl-carrier protein] <=> trans-Dec-2-enoyl-[acp] + H2O (R04535, EC 4.2.1.59). Catalysed by 3-hydroxyacyl-[acyl-carrier-protein] dehydratase: fabZ.
Step 16: trans-Dec-2-enoyl-[acp] <=> Decanoyl-[acp]. Decanoyl-[acp] + NAD+ <=> trans-Dec-2-enoyl-[acp] + NADH + H+ (R04961, EC 1.3.1.9). Catalysed by enoyl-[acyl-carrier protein] reductase I: HPSH_01000. Alternatively: Decanoyl-[acp] + NADP+ <=> trans-Dec-2-enoyl-[acp] + NADPH + H+ (R04962, EC 1.3.1.10). Catalysed by enoyl-[acyl-carrier protein] reductase I: HPSH_01000.
Step 17: Decanoyl-[acp] + Malonyl-[acyl-carrier protein] => 3-Oxododecanoyl-[acp]. Decanoyl-[acp] + Malonyl-[acyl-carrier protein] <=> 3-Oxododecanoyl-[acp] + CO2 + Acyl-carrier protein (R04963, EC 2.3.1.179). Catalysed by 3-oxoacyl-[acyl-carrier-protein] synthase II: HPSH_04085.
Step 18: 3-Oxododecanoyl-[acp] <=> (3R)-3-Hydroxydodecanoyl-[acyl-carrier protein]. (3R)-3-Hydroxydodecanoyl-[acyl-carrier protein] + NADP+ <=> 3-Oxododecanoyl-[acp] + NADPH + H+ (R04964, EC 1.1.1.100). Catalysed by 3-oxoacyl-[acyl-carrier protein] reductase: fabG.
Step 19: (3R)-3-Hydroxydodecanoyl-[acyl-carrier protein] <=> trans-Dodec-2-enoyl-[acp]. (3R)-3-Hydroxydodecanoyl-[acyl-carrier protein] <=> trans-Dodec-2-enoyl-[acp] + H2O (R04965, EC 4.2.1.59). Catalysed by 3-hydroxyacyl-[acyl-carrier-protein] dehydratase: fabZ.
Step 20: trans-Dodec-2-enoyl-[acp] <=> Dodecanoyl-[acyl-carrier protein]. Dodecanoyl-[acyl-carrier protein] + NAD+ <=> trans-Dodec-2-enoyl-[acp] + NADH + H+ (R04724, EC 1.3.1.9). Catalysed by enoyl-[acyl-carrier protein] reductase I: HPSH_01000. Alternatively: Dodecanoyl-[acyl-carrier protein] + NADP+ <=> trans-Dodec-2-enoyl-[acp] + NADPH + H+ (R04725, EC 1.3.1.10). Catalysed by enoyl-[acyl-carrier protein] reductase I: HPSH_01000.
Step 21: Dodecanoyl-[acyl-carrier protein] + Malonyl-[acyl-carrier protein] => 3-Oxotetradecanoyl-[acp]. Dodecanoyl-[acyl-carrier protein] + Malonyl-[acyl-carrier protein] <=> 3-Oxotetradecanoyl-[acp] + CO2 + Acyl-carrier protein (R04726, EC 2.3.1.179). Catalysed by 3-oxoacyl-[acyl-carrier-protein] synthase II: HPSH_04085.
Step 22: 3-Oxotetradecanoyl-[acp] <=> (3R)-3-Hydroxytetradecanoyl-[acyl-carrier protein]. (3R)-3-Hydroxytetradecanoyl-[acyl-carrier protein] + NADP+ <=> 3-Oxotetradecanoyl-[acp] + NADPH + H+ (R04566, EC 1.1.1.100). Catalysed by 3-oxoacyl-[acyl-carrier protein] reductase: fabG.
Step 23: (3R)-3-Hydroxytetradecanoyl-[acyl-carrier protein] <=> trans-Tetradec-2-enoyl-[acp]. (3R)-3-Hydroxytetradecanoyl-[acyl-carrier protein] <=> trans-Tetradec-2-enoyl-[acp] + H2O (R04568, EC 4.2.1.59). Catalysed by 3-hydroxyacyl-[acyl-carrier-protein] dehydratase: fabZ.
Step 24: trans-Tetradec-2-enoyl-[acp] <=> Tetradecanoyl-[acp]. Tetradecanoyl-[acp] + NAD+ <=> trans-Tetradec-2-enoyl-[acp] + NADH + H+ (R04966, EC 1.3.1.9). Catalysed by enoyl-[acyl-carrier protein] reductase I: HPSH_01000. Alternatively: Tetradecanoyl-[acp] + NADP+ <=> trans-Tetradec-2-enoyl-[acp] + NADPH + H+ (R04967, EC 1.3.1.10). Catalysed by enoyl-[acyl-carrier protein] reductase I: HPSH_01000.
Step 25: Tetradecanoyl-[acp] + Malonyl-[acyl-carrier protein] => 3-Oxohexadecanoyl-[acp]. Tetradecanoyl-[acp] + Malonyl-[acyl-carrier protein] <=> 3-Oxohexadecanoyl-[acp] + CO2 + Acyl-carrier protein (R04968, EC 2.3.1.179). Catalysed by 3-oxoacyl-[acyl-carrier-protein] synthase II: HPSH_04085.
Step 26: 3-Oxohexadecanoyl-[acp] <=> (3R)-3-Hydroxypalmitoyl-[acyl-carrier protein]. (3R)-3-Hydroxypalmitoyl-[acyl-carrier protein] + NADP+ <=> 3-Oxohexadecanoyl-[acp] + NADPH + H+ (R04543, EC 1.1.1.100). Catalysed by 3-oxoacyl-[acyl-carrier protein] reductase: fabG.
Step 27: (3R)-3-Hydroxypalmitoyl-[acyl-carrier protein] <=> trans-Hexadec-2-enoyl-[acp]. (3R)-3-Hydroxypalmitoyl-[acyl-carrier protein] <=> trans-Hexadec-2-enoyl-[acp] + H2O (R04544, EC 4.2.1.59). Catalysed by 3-hydroxyacyl-[acyl-carrier-protein] dehydratase: fabZ.
Step 28: trans-Hexadec-2-enoyl-[acp] <=> Hexadecanoyl-[acp]. Hexadecanoyl-[acp] + NAD+ <=> trans-Hexadec-2-enoyl-[acp] + NADH + H+ (R04969, EC 1.3.1.9). Catalysed by enoyl-[acyl-carrier protein] reductase I: HPSH_01000. Alternatively: Hexadecanoyl-[acp] + NADP+ <=> trans-Hexadec-2-enoyl-[acp] + NADPH + H+ (R04970, EC 1.3.1.10). Catalysed by enoyl-[acyl-carrier protein] reductase I: HPSH_01000.

Fatty acid biosynthesis, initiation (module M00082, complete in this genome)
Step 1: Acetyl-CoA <=> Malonyl-CoA. ATP + Acetyl-CoA + HCO3- <=> ADP + Orthophosphate + Malonyl-CoA (R00742, EC 6.4.1.2). Catalysed by acetyl-CoA carboxylase, biotin carboxylase subunit: HPSH_05565; acetyl-CoA carboxylase carboxyl transferase subunit alpha: HPSH_04090; acetyl-CoA carboxylase carboxyl transferase subunit beta: HPSH_05005; acetyl-CoA carboxylase biotin carboxyl carrier protein: HPSH_05560.
Step 2: Malonyl-CoA => Malonyl-[acyl-carrier protein]. Malonyl-CoA + Acyl-carrier protein <=> CoA + Malonyl-[acyl-carrier protein] (R01626, EC 2.3.1.39). Catalysed by [acyl-carrier-protein] S-malonyltransferase: HPSH_00445.
Step 3: From the substrate of step 1: Acetyl-CoA => Acetyl-[acyl-carrier protein]. Reaction R01624. No gene is listed for this step.
Step 4: Acetyl-[acyl-carrier protein] + Malonyl-[acyl-carrier protein] => Acetoacetyl-[acp]. Reaction R04355 (HPSH_04085), as in step 1 of module M00083.
* Alternative to steps 3-4: Acetyl-CoA + Malonyl-[acyl-carrier protein] => Acetoacetyl-[acp]. Acetyl-CoA + Malonyl-[acyl-carrier protein] <=> Acetoacetyl-[acp] + CoA + CO2 (R10707, EC 2.3.1.180). Catalysed by 3-oxoacyl-[acyl-carrier-protein] synthase III: HPSH_01035.

Further reactions
* Acyl-[acyl-carrier protein] + Malonyl-[acyl-carrier protein] => 3-Oxoacyl-[acyl-carrier protein]. Acyl-[acyl-carrier protein] + Malonyl-[acyl-carrier protein] <=> 3-Oxoacyl-[acyl-carrier protein] + CO2 + Acyl-carrier protein (R02768, EC 2.3.1.179). Catalysed by 3-oxoacyl-[acyl-carrier-protein] synthase II: HPSH_04085.
* 3-Oxoacyl-[acyl-carrier protein] <=> (3R)-3-Hydroxyacyl-[acyl-carrier protein]. (3R)-3-Hydroxyacyl-[acyl-carrier protein] + NADP+ <=> 3-Oxoacyl-[acyl-carrier protein] + NADPH + H+ (R02767, EC 1.1.1.100). Catalysed by 3-oxoacyl-[acyl-carrier protein] reductase: fabG.
* (3R)-3-Hydroxyacyl-[acyl-carrier protein] <=> trans-2,3-Dehydroacyl-[acyl-carrier protein]. (3R)-3-Hydroxyacyl-[acyl-carrier protein] <=> trans-2,3-Dehydroacyl-[acyl-carrier protein] + H2O (R10208, EC 4.2.1.59). Catalysed by 3-hydroxyacyl-[acyl-carrier-protein] dehydratase: fabZ.
* trans-2,3-Dehydroacyl-[acyl-carrier protein] <=> Acyl-[acyl-carrier protein]. Acyl-[acyl-carrier protein] + NAD+ <=> trans-2,3-Dehydroacyl-[acyl-carrier protein] + NADH + H+ (R01403, EC 1.3.1.9). Catalysed by enoyl-[acyl-carrier protein] reductase I: HPSH_01000.
* trans-2,3-Dehydroacyl-[acyl-carrier protein] <=> Acyl-[acyl-carrier protein]. Acyl-[acyl-carrier protein] + NADP+ <=> trans-2,3-Dehydroacyl-[acyl-carrier protein] + NADPH + H+ (R01404, EC 1.3.1.10). Catalysed by enoyl-[acyl-carrier protein] reductase I: HPSH_01000.
* Hexadecanoyl-[acp] + Malonyl-[acyl-carrier protein] => 3-Oxostearoyl-[acp]. Hexadecanoyl-[acp] + Malonyl-[acyl-carrier protein] <=> 3-Oxostearoyl-[acp] + Acyl-carrier protein + CO2 (R07762, EC 2.3.1.179). Catalysed by 3-oxoacyl-[acyl-carrier-protein] synthase II: HPSH_04085.
* 3-Oxostearoyl-[acp] <=> (3R)-3-Hydroxyoctadecanoyl-[acyl-carrier protein]. 3-Oxostearoyl-[acp] + NADPH + H+ <=> (3R)-3-Hydroxyoctadecanoyl-[acyl-carrier protein] + NADP+ (R07763, EC 1.1.1.100). Catalysed by 3-oxoacyl-[acyl-carrier protein] reductase: fabG.
* (3R)-3-Hydroxyoctadecanoyl-[acyl-carrier protein] <=> (2E)-Octadecenoyl-[acp]. (3R)-3-Hydroxyoctadecanoyl-[acyl-carrier protein] <=> (2E)-Octadecenoyl-[acp] + H2O (R07764, EC 2.3.1.-, 4.2.1.-). Catalysed by 3-hydroxyacyl-[acyl-carrier-protein] dehydratase: fabZ.
* (2E)-Octadecenoyl-[acp] <=> Octadecanoyl-[acyl-carrier protein]. (2E)-Octadecenoyl-[acp] + NADH + H+ <=> Octadecanoyl-[acyl-carrier protein] + NAD+ (R07765, EC 1.3.1.9). Catalysed by enoyl-[acyl-carrier protein] reductase I: HPSH_01000.

Other genes on the map
* HPSH_04075: acyl carrier protein [K02078]

Modules complete in this genome
* Fatty acid biosynthesis, initiation (M00082)
* Fatty acid biosynthesis, elongation (M00083)
